Biotin metabolism in Bacteroides fragilis YCH46
Subsystem of AGORA 1.03 Bacteroides fragilis YCH46, a genome-scale metabolic model of Bacteroides fragilis YCH46. It holds 17 reactions and 12 genes.

- L-alanine + H+ + Pimeloyl-CoA <-> 8-Amino-7-oxononanoate + CO2 + CoA in the cytosol. 8-amino-7-oxononanoate synthase (EC 2.3.1.47), encoded by 6666666.58861.peg.1664.
- 8-Amino-7-oxononanoate + S-Adenosyl-L-methionine <-> S-Adenosyl-4-methylthio-2-oxobutanoate + 7,8-Diaminononanoate in the cytosol. adenosylmethionine-8-amino-7-oxononanoate transaminase (EC 2.6.1.62), encoded by 6666666.58861.peg.1665.
- ATP + CO2 + 7,8-Diaminononanoate -> ADP + Dethiobiotin + 3 H+ + phosphate in the cytosol. dethiobiotin synthase (EC 6.3.3.3), encoded by 6666666.58861.peg.1662.
- S-Adenosyl-L-methionine + Dethiobiotin + Sulfur -> Biotin + 5-Deoxyadenosine + H+ + L-methionine in the cytosol. Biotin synthase (EC 2.8.1.6), encoded by 6666666.58861.peg.1665.
- L-alanine + H+ + Pimeloyl-ACP <-> 8-Amino-7-oxononanoate + acyl carrier protein + CO2 in the cytosol. 8-amino-7-oxononanoate synthase (pimeloyl-ACP) (EC 2.3.1.47), encoded by 6666666.58861.peg.1476 or 6666666.58861.peg.1562 or 6666666.58861.peg.2221.
- Biotinyl-5-AMP + Diphosphate -> ATP + Biotin + H+ in the cytosol. biotin-[acetyl-CoA-carboxylase] ligase, irreversible, encoded by 6666666.58861.peg.758.
- Holocarboxylase (biotin covalent bound to Lys residue of apoC) + ATP + Bicarbonate -> ADP + Carboxybiotin-carboxyl-carrier protein + H+ + phosphate in the cytosol. biotin-carboxyl-carrier-protein:carbon-dioxide ligase (ADP-forming), encoded by (6666666.58861.peg.3649 or 6666666.58861.peg.1674) and (6666666.58861.peg.3648 or 6666666.58861.peg.1673) and 6666666.58861.peg.758.
- S-Adenosyl-L-methionine + Malonyl-CoA -> S-Adenosyl-L-homocysteine + Malonyl-CoA methyl ester in the cytosol. Malonyl-CoA methyltransferase BioC, no gene assigned.
- H+ + Malonyl-[acyl-carrier protein] + Malonyl-CoA methyl ester -> 3-ketoglutaryl-ACP methyl ester + CO2 + CoA in the cytosol. Malonyl-CoA condensation catalyzed by FabH, encoded by 6666666.58861.peg.1561.
- 3-ketoglutaryl-ACP methyl ester + H+ + NADPH -> 3-hydroxyglutaryl-ACP methyl ester + NADP+ in the cytosol. 3-ketoacyl-ACP-reductase (FabG), encoded by 6666666.58861.peg.1561.
- 3-hydroxyglutaryl-ACP methyl ester -> Enoylglutaryl-ACP methyl ester + H2O in the cytosol. 3-hydroxyacyl-ACP-dehydratase (FabZ), encoded by 6666666.58861.peg.1561.
- Enoylglutaryl-ACP methyl ester + H+ + NADPH -> Glutaryl-ACP methyl ester + NADP+ in the cytosol. Enoyl-ACP-reductase (FabI), encoded by 6666666.58861.peg.1561.
- Glutaryl-ACP methyl ester + H+ + Malonyl-[acyl-carrier protein] -> 3-ketopimeloyl-ACP methyl ester + acyl carrier protein + CO2 in the cytosol. Glutaryl-ACP condensation catalyzed by FabB or FabF, encoded by 6666666.58861.peg.1561.
- 3-ketopimeloyl-ACP methyl ester + H+ + NADPH -> 3-hydroxypimeloyl-ACP methyl ester + NADP+ in the cytosol. 3-ketoacyl-ACP-reductase (FabG), encoded by 6666666.58861.peg.1561.
- 3-hydroxypimeloyl-ACP methyl ester -> Enoylpimeloyl-ACP methyl ester + H2O in the cytosol. 3-hydroxyacyl-ACP-dehydratase (FabZ), encoded by 6666666.58861.peg.1561.
- Enoylpimeloyl-ACP methyl ester + H+ + NADPH -> NADP+ + Pimeloyl-ACP methyl ester in the cytosol. Enoyl-ACP-reductase (FabI), encoded by 6666666.58861.peg.1561.
- H2O + Pimeloyl-ACP methyl ester -> H+ + methanol + Pimeloyl-ACP in the cytosol. Cleavage of ester from pimeloyl-ACP methyl ester (BioH), encoded by 6666666.58861.peg.1561.

Genes: 6666666.58861.peg.1561, 6666666.58861.peg.1665, 6666666.58861.peg.1664, 6666666.58861.peg.1476, 6666666.58861.peg.1562, 6666666.58861.peg.2221, 6666666.58861.peg.758, 6666666.58861.peg.3649, 6666666.58861.peg.1674, 6666666.58861.peg.3648, 6666666.58861.peg.1673, 6666666.58861.peg.1662